Glycerolipid metabolism in Homo sapiens (part 2 of 2)
Subsystem of ecModel_batch (SysBioChalmers/EnzymeConstrained_humanModels), a genome-scale metabolic model of Homo sapiens. It holds 361 reactions and 43 genes.

187. (arm)
   hexacosenoyl-CoA + sn-glycerol-3-phosphate → pmet_HMR_0521  (cytosol)
   Genes: GPAM or GPAT3 or GPAT4 or GPAT2

188. (No1)
   0.0030259 prot_Q9HCL2 [extracellular] + pmet_HMR_0521 [cytosol] → 1-acylglycerol-3P-hexecose [cytosol] + CoA [cytosol]
   Genes: GPAM

189. (No2)
   0.0030259 prot_Q53EU6 [extracellular] + pmet_HMR_0521 [cytosol] → 1-acylglycerol-3P-hexecose [cytosol] + CoA [cytosol]
   Genes: GPAT3

190. (No3)
   0.0030259 prot_Q86UL3 [extracellular] + pmet_HMR_0521 [cytosol] → 1-acylglycerol-3P-hexecose [cytosol] + CoA [cytosol]
   Genes: GPAT4

191. (No4)
   0.0030259 prot_Q6NUI2 [extracellular] + pmet_HMR_0521 [cytosol] → 1-acylglycerol-3P-hexecose [cytosol] + CoA [cytosol]
   Genes: GPAT2

192. (arm)
   linolenoyl-CoA + sn-glycerol-3-phosphate → pmet_HMR_0522  (cytosol)
   Genes: GPAM or GPAT3 or GPAT4 or GPAT2

193. (No1)
   0.0030259 prot_Q9HCL2 [extracellular] + pmet_HMR_0522 [cytosol] → 1-acylglycerol-3P-linolen [cytosol] + CoA [cytosol]
   Genes: GPAM

194. (No2)
   0.0030259 prot_Q53EU6 [extracellular] + pmet_HMR_0522 [cytosol] → 1-acylglycerol-3P-linolen [cytosol] + CoA [cytosol]
   Genes: GPAT3

195. (No3)
   0.0030259 prot_Q86UL3 [extracellular] + pmet_HMR_0522 [cytosol] → 1-acylglycerol-3P-linolen [cytosol] + CoA [cytosol]
   Genes: GPAT4

196. (No4)
   0.0030259 prot_Q6NUI2 [extracellular] + pmet_HMR_0522 [cytosol] → 1-acylglycerol-3P-linolen [cytosol] + CoA [cytosol]
   Genes: GPAT2

197. (arm)
   (6Z,9Z,12Z,15Z)-octadecatetraenoyl-CoA + sn-glycerol-3-phosphate → pmet_HMR_0523  (cytosol)
   Genes: GPAM or GPAT3 or GPAT4 or GPAT2

198. (No1)
   0.0030259 prot_Q9HCL2 [extracellular] + pmet_HMR_0523 [cytosol] → 1-acylglycerol-3P-6,9,12,15-octa [cytosol] + CoA [cytosol]
   Genes: GPAM

199. (No2)
   0.0030259 prot_Q53EU6 [extracellular] + pmet_HMR_0523 [cytosol] → 1-acylglycerol-3P-6,9,12,15-octa [cytosol] + CoA [cytosol]
   Genes: GPAT3

200. (No3)
   0.0030259 prot_Q86UL3 [extracellular] + pmet_HMR_0523 [cytosol] → 1-acylglycerol-3P-6,9,12,15-octa [cytosol] + CoA [cytosol]
   Genes: GPAT4

201. (No4)
   0.0030259 prot_Q6NUI2 [extracellular] + pmet_HMR_0523 [cytosol] → 1-acylglycerol-3P-6,9,12,15-octa [cytosol] + CoA [cytosol]
   Genes: GPAT2

202. (arm)
   (8Z,11Z,14Z,17Z)-eicosatetraenoyl-CoA + sn-glycerol-3-phosphate → pmet_HMR_0524  (cytosol)
   Genes: GPAM or GPAT3 or GPAT4 or GPAT2

203. (No1)
   0.0030259 prot_Q9HCL2 [extracellular] + pmet_HMR_0524 [cytosol] → 1-acylglycerol-3P-8,11,14,17-eico [cytosol] + CoA [cytosol]
   Genes: GPAM

204. (No2)
   0.0030259 prot_Q53EU6 [extracellular] + pmet_HMR_0524 [cytosol] → 1-acylglycerol-3P-8,11,14,17-eico [cytosol] + CoA [cytosol]
   Genes: GPAT3

205. (No3)
   0.0030259 prot_Q86UL3 [extracellular] + pmet_HMR_0524 [cytosol] → 1-acylglycerol-3P-8,11,14,17-eico [cytosol] + CoA [cytosol]
   Genes: GPAT4

206. (No4)
   0.0030259 prot_Q6NUI2 [extracellular] + pmet_HMR_0524 [cytosol] → 1-acylglycerol-3P-8,11,14,17-eico [cytosol] + CoA [cytosol]
   Genes: GPAT2

207. (arm)
   (5Z,8Z,11Z,14Z,17Z)-eicosapentaenoyl-CoA + sn-glycerol-3-phosphate → pmet_HMR_0525  (cytosol)
   Genes: GPAM or GPAT3 or GPAT4 or GPAT2

208. (No1)
   0.0030259 prot_Q9HCL2 [extracellular] + pmet_HMR_0525 [cytosol] → 1-acylglycerol-3P-5,8,11,14,17-eico [cytosol] + CoA [cytosol]
   Genes: GPAM

209. (No2)
   0.0030259 prot_Q53EU6 [extracellular] + pmet_HMR_0525 [cytosol] → 1-acylglycerol-3P-5,8,11,14,17-eico [cytosol] + CoA [cytosol]
   Genes: GPAT3

210. (No3)
   0.0030259 prot_Q86UL3 [extracellular] + pmet_HMR_0525 [cytosol] → 1-acylglycerol-3P-5,8,11,14,17-eico [cytosol] + CoA [cytosol]
   Genes: GPAT4

211. (No4)
   0.0030259 prot_Q6NUI2 [extracellular] + pmet_HMR_0525 [cytosol] → 1-acylglycerol-3P-5,8,11,14,17-eico [cytosol] + CoA [cytosol]
   Genes: GPAT2

212. (arm)
   (7Z,10Z,13Z,16Z,19Z)-docosapentaenoyl-CoA + sn-glycerol-3-phosphate → pmet_HMR_0526  (cytosol)
   Genes: GPAM or GPAT3 or GPAT4 or GPAT2

213. (No1)
   0.0030259 prot_Q9HCL2 [extracellular] + pmet_HMR_0526 [cytosol] → 1-acylglycerol-3P-7,10,13,16,19-docosa [cytosol] + CoA [cytosol]
   Genes: GPAM

214. (No2)
   0.0030259 prot_Q53EU6 [extracellular] + pmet_HMR_0526 [cytosol] → 1-acylglycerol-3P-7,10,13,16,19-docosa [cytosol] + CoA [cytosol]
   Genes: GPAT3

215. (No3)
   0.0030259 prot_Q86UL3 [extracellular] + pmet_HMR_0526 [cytosol] → 1-acylglycerol-3P-7,10,13,16,19-docosa [cytosol] + CoA [cytosol]
   Genes: GPAT4

216. (No4)
   0.0030259 prot_Q6NUI2 [extracellular] + pmet_HMR_0526 [cytosol] → 1-acylglycerol-3P-7,10,13,16,19-docosa [cytosol] + CoA [cytosol]
   Genes: GPAT2

217. (arm)
   (9Z,12Z,15Z,18Z,21Z)-tetracosapentaenoyl-CoA + sn-glycerol-3-phosphate → pmet_HMR_0527  (cytosol)
   Genes: GPAM or GPAT3 or GPAT4 or GPAT2

218. (No1)
   0.0030259 prot_Q9HCL2 [extracellular] + pmet_HMR_0527 [cytosol] → 1-acylglycerol-3P-9,12,15,18,21-tetra [cytosol] + CoA [cytosol]
   Genes: GPAM

219. (No2)
   0.0030259 prot_Q53EU6 [extracellular] + pmet_HMR_0527 [cytosol] → 1-acylglycerol-3P-9,12,15,18,21-tetra [cytosol] + CoA [cytosol]
   Genes: GPAT3

220. (No3)
   0.0030259 prot_Q86UL3 [extracellular] + pmet_HMR_0527 [cytosol] → 1-acylglycerol-3P-9,12,15,18,21-tetra [cytosol] + CoA [cytosol]
   Genes: GPAT4

221. (No4)
   0.0030259 prot_Q6NUI2 [extracellular] + pmet_HMR_0527 [cytosol] → 1-acylglycerol-3P-9,12,15,18,21-tetra [cytosol] + CoA [cytosol]
   Genes: GPAT2

222. (arm)
   (6Z,9Z,12Z,15Z,18Z,21Z)-tetracosahexaenoyl-CoA + sn-glycerol-3-phosphate → pmet_HMR_0528  (cytosol)
   Genes: GPAM or GPAT3 or GPAT4 or GPAT2

223. (No1)
   0.0030259 prot_Q9HCL2 [extracellular] + pmet_HMR_0528 [cytosol] → 1-acylglycerol-3P-6,9,12,15,18,21-tetra [cytosol] + CoA [cytosol]
   Genes: GPAM

224. (No2)
   0.0030259 prot_Q53EU6 [extracellular] + pmet_HMR_0528 [cytosol] → 1-acylglycerol-3P-6,9,12,15,18,21-tetra [cytosol] + CoA [cytosol]
   Genes: GPAT3

225. (No3)
   0.0030259 prot_Q86UL3 [extracellular] + pmet_HMR_0528 [cytosol] → 1-acylglycerol-3P-6,9,12,15,18,21-tetra [cytosol] + CoA [cytosol]
   Genes: GPAT4

226. (No4)
   0.0030259 prot_Q6NUI2 [extracellular] + pmet_HMR_0528 [cytosol] → 1-acylglycerol-3P-6,9,12,15,18,21-tetra [cytosol] + CoA [cytosol]
   Genes: GPAT2

227. (arm)
   (4Z,7Z,10Z,13Z,16Z,19Z)-docosahexaenoyl-CoA + sn-glycerol-3-phosphate → pmet_HMR_0529  (cytosol)
   Genes: GPAM or GPAT3 or GPAT4 or GPAT2

228. (No1)
   0.0030259 prot_Q9HCL2 [extracellular] + pmet_HMR_0529 [cytosol] → 1-acylglycerol-3P-4,7,10,13,16,19-doco [cytosol] + CoA [cytosol]
   Genes: GPAM

229. (No2)
   0.0030259 prot_Q53EU6 [extracellular] + pmet_HMR_0529 [cytosol] → 1-acylglycerol-3P-4,7,10,13,16,19-doco [cytosol] + CoA [cytosol]
   Genes: GPAT3

230. (No3)
   0.0030259 prot_Q86UL3 [extracellular] + pmet_HMR_0529 [cytosol] → 1-acylglycerol-3P-4,7,10,13,16,19-doco [cytosol] + CoA [cytosol]
   Genes: GPAT4

231. (No4)
   0.0030259 prot_Q6NUI2 [extracellular] + pmet_HMR_0529 [cytosol] → 1-acylglycerol-3P-4,7,10,13,16,19-doco [cytosol] + CoA [cytosol]
   Genes: GPAT2

232. (arm)
   (11Z,14Z,17Z)-eicosatrienoyl-CoA + sn-glycerol-3-phosphate → pmet_HMR_0530  (cytosol)
   Genes: GPAM or GPAT3 or GPAT4 or GPAT2

233. (No1)
   0.0030259 prot_Q9HCL2 [extracellular] + pmet_HMR_0530 [cytosol] → 1-acylglycerol-3P-11,14,17-eico [cytosol] + CoA [cytosol]
   Genes: GPAM

234. (No2)
   0.0030259 prot_Q53EU6 [extracellular] + pmet_HMR_0530 [cytosol] → 1-acylglycerol-3P-11,14,17-eico [cytosol] + CoA [cytosol]
   Genes: GPAT3

235. (No3)
   0.0030259 prot_Q86UL3 [extracellular] + pmet_HMR_0530 [cytosol] → 1-acylglycerol-3P-11,14,17-eico [cytosol] + CoA [cytosol]
   Genes: GPAT4

236. (No4)
   0.0030259 prot_Q6NUI2 [extracellular] + pmet_HMR_0530 [cytosol] → 1-acylglycerol-3P-11,14,17-eico [cytosol] + CoA [cytosol]
   Genes: GPAT2

237. (arm)
   13,16,19-docosatrienoyl-CoA + sn-glycerol-3-phosphate → pmet_HMR_0531  (cytosol)
   Genes: GPAM or GPAT3 or GPAT4 or GPAT2

238. (No1)
   0.0030259 prot_Q9HCL2 [extracellular] + pmet_HMR_0531 [cytosol] → 1-acylglycerol-3P-13,16,19-doco [cytosol] + CoA [cytosol]
   Genes: GPAM

239. (No2)
   0.0030259 prot_Q53EU6 [extracellular] + pmet_HMR_0531 [cytosol] → 1-acylglycerol-3P-13,16,19-doco [cytosol] + CoA [cytosol]
   Genes: GPAT3

240. (No3)
   0.0030259 prot_Q86UL3 [extracellular] + pmet_HMR_0531 [cytosol] → 1-acylglycerol-3P-13,16,19-doco [cytosol] + CoA [cytosol]
   Genes: GPAT4

241. (No4)
   0.0030259 prot_Q6NUI2 [extracellular] + pmet_HMR_0531 [cytosol] → 1-acylglycerol-3P-13,16,19-doco [cytosol] + CoA [cytosol]
   Genes: GPAT2

242. (arm)
   10,13,16,19-docosatetraenoyl-CoA + sn-glycerol-3-phosphate → pmet_HMR_0532  (cytosol)
   Genes: GPAM or GPAT3 or GPAT4 or GPAT2

243. (No1)
   0.0030259 prot_Q9HCL2 [extracellular] + pmet_HMR_0532 [cytosol] → 1-acylglycerol-3P-10,13,16,19-doco [cytosol] + CoA [cytosol]
   Genes: GPAM

244. (No2)
   0.0030259 prot_Q53EU6 [extracellular] + pmet_HMR_0532 [cytosol] → 1-acylglycerol-3P-10,13,16,19-doco [cytosol] + CoA [cytosol]
   Genes: GPAT3

245. (No3)
   0.0030259 prot_Q86UL3 [extracellular] + pmet_HMR_0532 [cytosol] → 1-acylglycerol-3P-10,13,16,19-doco [cytosol] + CoA [cytosol]
   Genes: GPAT4

246. (No4)
   0.0030259 prot_Q6NUI2 [extracellular] + pmet_HMR_0532 [cytosol] → 1-acylglycerol-3P-10,13,16,19-doco [cytosol] + CoA [cytosol]
   Genes: GPAT2

247. (arm)
   12,15,18,21-tetracosatetraenoyl-CoA + sn-glycerol-3-phosphate → pmet_HMR_0533  (cytosol)
   Genes: GPAM or GPAT3 or GPAT4 or GPAT2

248. (No1)
   0.0030259 prot_Q9HCL2 [extracellular] + pmet_HMR_0533 [cytosol] → 1-acylglycerol-3P-12,15,18,21-tetra [cytosol] + CoA [cytosol]
   Genes: GPAM

249. (No2)
   0.0030259 prot_Q53EU6 [extracellular] + pmet_HMR_0533 [cytosol] → 1-acylglycerol-3P-12,15,18,21-tetra [cytosol] + CoA [cytosol]
   Genes: GPAT3

250. (No3)
   0.0030259 prot_Q86UL3 [extracellular] + pmet_HMR_0533 [cytosol] → 1-acylglycerol-3P-12,15,18,21-tetra [cytosol] + CoA [cytosol]
   Genes: GPAT4

251. (No4)
   0.0030259 prot_Q6NUI2 [extracellular] + pmet_HMR_0533 [cytosol] → 1-acylglycerol-3P-12,15,18,21-tetra [cytosol] + CoA [cytosol]
   Genes: GPAT2

252. (arm)
   linoleoyl-CoA + sn-glycerol-3-phosphate → pmet_HMR_0534  (cytosol)
   Genes: GPAM or GPAT3 or GPAT4 or GPAT2

253. (No1)
   0.0030259 prot_Q9HCL2 [extracellular] + pmet_HMR_0534 [cytosol] → 1-acylglycerol-3P-lin [cytosol] + CoA [cytosol]
   Genes: GPAM

254. (No2)
   0.0030259 prot_Q53EU6 [extracellular] + pmet_HMR_0534 [cytosol] → 1-acylglycerol-3P-lin [cytosol] + CoA [cytosol]
   Genes: GPAT3

255. (No3)
   0.0030259 prot_Q86UL3 [extracellular] + pmet_HMR_0534 [cytosol] → 1-acylglycerol-3P-lin [cytosol] + CoA [cytosol]
   Genes: GPAT4

256. (No4)
   0.0030259 prot_Q6NUI2 [extracellular] + pmet_HMR_0534 [cytosol] → 1-acylglycerol-3P-lin [cytosol] + CoA [cytosol]
   Genes: GPAT2

257. (arm)
   gamma-linolenoyl-CoA + sn-glycerol-3-phosphate → pmet_HMR_0535  (cytosol)
   Genes: GPAM or GPAT3 or GPAT4 or GPAT2

258. (No1)
   0.0030259 prot_Q9HCL2 [extracellular] + pmet_HMR_0535 [cytosol] → 1-acylglycerol-3P-gamma-lin [cytosol] + CoA [cytosol]
   Genes: GPAM

259. (No2)
   0.0030259 prot_Q53EU6 [extracellular] + pmet_HMR_0535 [cytosol] → 1-acylglycerol-3P-gamma-lin [cytosol] + CoA [cytosol]
   Genes: GPAT3

260. (No3)
   0.0030259 prot_Q86UL3 [extracellular] + pmet_HMR_0535 [cytosol] → 1-acylglycerol-3P-gamma-lin [cytosol] + CoA [cytosol]
   Genes: GPAT4

261. (No4)
   0.0030259 prot_Q6NUI2 [extracellular] + pmet_HMR_0535 [cytosol] → 1-acylglycerol-3P-gamma-lin [cytosol] + CoA [cytosol]
   Genes: GPAT2

262. (arm)
   dihomo-gamma-linolenoyl-CoA + sn-glycerol-3-phosphate → pmet_HMR_0536  (cytosol)
   Genes: GPAM or GPAT3 or GPAT4 or GPAT2

263. (No1)
   0.0030259 prot_Q9HCL2 [extracellular] + pmet_HMR_0536 [cytosol] → 1-acylglycerol-3P-dihomo-gamma [cytosol] + CoA [cytosol]
   Genes: GPAM

264. (No2)
   0.0030259 prot_Q53EU6 [extracellular] + pmet_HMR_0536 [cytosol] → 1-acylglycerol-3P-dihomo-gamma [cytosol] + CoA [cytosol]
   Genes: GPAT3

265. (No3)
   0.0030259 prot_Q86UL3 [extracellular] + pmet_HMR_0536 [cytosol] → 1-acylglycerol-3P-dihomo-gamma [cytosol] + CoA [cytosol]
   Genes: GPAT4

266. (No4)
   0.0030259 prot_Q6NUI2 [extracellular] + pmet_HMR_0536 [cytosol] → 1-acylglycerol-3P-dihomo-gamma [cytosol] + CoA [cytosol]
   Genes: GPAT2

267. (arm)
   arachidonyl-CoA + sn-glycerol-3-phosphate → pmet_HMR_0537  (cytosol)
   Genes: GPAM or GPAT3 or GPAT4 or GPAT2

268. (No1)
   0.0030259 prot_Q9HCL2 [extracellular] + pmet_HMR_0537 [cytosol] → 1-acylglycerol-3P-arach [cytosol] + CoA [cytosol]
   Genes: GPAM

269. (No2)
   0.0030259 prot_Q53EU6 [extracellular] + pmet_HMR_0537 [cytosol] → 1-acylglycerol-3P-arach [cytosol] + CoA [cytosol]
   Genes: GPAT3

270. (No3)
   0.0030259 prot_Q86UL3 [extracellular] + pmet_HMR_0537 [cytosol] → 1-acylglycerol-3P-arach [cytosol] + CoA [cytosol]
   Genes: GPAT4

271. (No4)
   0.0030259 prot_Q6NUI2 [extracellular] + pmet_HMR_0537 [cytosol] → 1-acylglycerol-3P-arach [cytosol] + CoA [cytosol]
   Genes: GPAT2

272. (arm)
   (7Z,10Z,13Z,16Z)-docosatetraenoyl-CoA + sn-glycerol-3-phosphate → pmet_HMR_0538  (cytosol)
   Genes: GPAM or GPAT3 or GPAT4 or GPAT2

273. (No1)
   0.0030259 prot_Q9HCL2 [extracellular] + pmet_HMR_0538 [cytosol] → 1-acylglycerol-3P-7,10,13,16-docosa [cytosol] + CoA [cytosol]
   Genes: GPAM

274. (No2)
   0.0030259 prot_Q53EU6 [extracellular] + pmet_HMR_0538 [cytosol] → 1-acylglycerol-3P-7,10,13,16-docosa [cytosol] + CoA [cytosol]
   Genes: GPAT3

275. (No3)
   0.0030259 prot_Q86UL3 [extracellular] + pmet_HMR_0538 [cytosol] → 1-acylglycerol-3P-7,10,13,16-docosa [cytosol] + CoA [cytosol]
   Genes: GPAT4

276. (No4)
   0.0030259 prot_Q6NUI2 [extracellular] + pmet_HMR_0538 [cytosol] → 1-acylglycerol-3P-7,10,13,16-docosa [cytosol] + CoA [cytosol]
   Genes: GPAT2

277. (arm)
   (9Z,12Z,15Z,18Z)-tetracosatetraenoyl-CoA + sn-glycerol-3-phosphate → pmet_HMR_0539  (cytosol)
   Genes: GPAM or GPAT3 or GPAT4 or GPAT2

278. (No1)
   0.0030259 prot_Q9HCL2 [extracellular] + pmet_HMR_0539 [cytosol] → 1-acylglycerol-3P-9,12,15,18-tetraco [cytosol] + CoA [cytosol]
   Genes: GPAM

279. (No2)
   0.0030259 prot_Q53EU6 [extracellular] + pmet_HMR_0539 [cytosol] → 1-acylglycerol-3P-9,12,15,18-tetraco [cytosol] + CoA [cytosol]
   Genes: GPAT3

280. (No3)
   0.0030259 prot_Q86UL3 [extracellular] + pmet_HMR_0539 [cytosol] → 1-acylglycerol-3P-9,12,15,18-tetraco [cytosol] + CoA [cytosol]
   Genes: GPAT4

281. (No4)
   0.0030259 prot_Q6NUI2 [extracellular] + pmet_HMR_0539 [cytosol] → 1-acylglycerol-3P-9,12,15,18-tetraco [cytosol] + CoA [cytosol]
   Genes: GPAT2

282. (arm)
   (6Z,9Z,12Z,15Z,18Z)-tetracosapentaenoyl-CoA + sn-glycerol-3-phosphate → pmet_HMR_0540  (cytosol)
   Genes: GPAM or GPAT3 or GPAT4 or GPAT2

283. (No1)
   0.0030259 prot_Q9HCL2 [extracellular] + pmet_HMR_0540 [cytosol] → 1-acylglycerol-3P-6,9,12,15,18-tetraco [cytosol] + CoA [cytosol]
   Genes: GPAM

284. (No2)
   0.0030259 prot_Q53EU6 [extracellular] + pmet_HMR_0540 [cytosol] → 1-acylglycerol-3P-6,9,12,15,18-tetraco [cytosol] + CoA [cytosol]
   Genes: GPAT3

285. (No3)
   0.0030259 prot_Q86UL3 [extracellular] + pmet_HMR_0540 [cytosol] → 1-acylglycerol-3P-6,9,12,15,18-tetraco [cytosol] + CoA [cytosol]
   Genes: GPAT4

286. (No4)
   0.0030259 prot_Q6NUI2 [extracellular] + pmet_HMR_0540 [cytosol] → 1-acylglycerol-3P-6,9,12,15,18-tetraco [cytosol] + CoA [cytosol]
   Genes: GPAT2

287. (arm)
   (4Z,7Z,10Z,13Z,16Z)-docosapentaenoyl-CoA + sn-glycerol-3-phosphate → pmet_HMR_0541  (cytosol)
   Genes: GPAM or GPAT3 or GPAT4 or GPAT2

288. (No1)
   0.0030259 prot_Q9HCL2 [extracellular] + pmet_HMR_0541 [cytosol] → 1-acylglycerol-3P-4,7,10,13,16-docosa [cytosol] + CoA [cytosol]
   Genes: GPAM

289. (No2)
   0.0030259 prot_Q53EU6 [extracellular] + pmet_HMR_0541 [cytosol] → 1-acylglycerol-3P-4,7,10,13,16-docosa [cytosol] + CoA [cytosol]
   Genes: GPAT3

290. (No3)
   0.0030259 prot_Q86UL3 [extracellular] + pmet_HMR_0541 [cytosol] → 1-acylglycerol-3P-4,7,10,13,16-docosa [cytosol] + CoA [cytosol]
   Genes: GPAT4

291. (No4)
   0.0030259 prot_Q6NUI2 [extracellular] + pmet_HMR_0541 [cytosol] → 1-acylglycerol-3P-4,7,10,13,16-docosa [cytosol] + CoA [cytosol]
   Genes: GPAT2

292. (arm)
   (11Z,14Z)-eicosadienoyl-CoA + sn-glycerol-3-phosphate → pmet_HMR_0542  (cytosol)
   Genes: GPAM or GPAT3 or GPAT4 or GPAT2

293. (No1)
   0.0030259 prot_Q9HCL2 [extracellular] + pmet_HMR_0542 [cytosol] → 1-acylglycerol-3P-11,14-eicosa [cytosol] + CoA [cytosol]
   Genes: GPAM

294. (No2)
   0.0030259 prot_Q53EU6 [extracellular] + pmet_HMR_0542 [cytosol] → 1-acylglycerol-3P-11,14-eicosa [cytosol] + CoA [cytosol]
   Genes: GPAT3

295. (No3)
   0.0030259 prot_Q86UL3 [extracellular] + pmet_HMR_0542 [cytosol] → 1-acylglycerol-3P-11,14-eicosa [cytosol] + CoA [cytosol]
   Genes: GPAT4

296. (No4)
   0.0030259 prot_Q6NUI2 [extracellular] + pmet_HMR_0542 [cytosol] → 1-acylglycerol-3P-11,14-eicosa [cytosol] + CoA [cytosol]
   Genes: GPAT2

297. (arm)
   (13Z,16Z)-docosadienoyl-CoA + sn-glycerol-3-phosphate → pmet_HMR_0543  (cytosol)
   Genes: GPAM or GPAT3 or GPAT4 or GPAT2

298. (No1)
   0.0030259 prot_Q9HCL2 [extracellular] + pmet_HMR_0543 [cytosol] → 1-acylglycerol-3P-13,16-docosa [cytosol] + CoA [cytosol]
   Genes: GPAM

299. (No2)
   0.0030259 prot_Q53EU6 [extracellular] + pmet_HMR_0543 [cytosol] → 1-acylglycerol-3P-13,16-docosa [cytosol] + CoA [cytosol]
   Genes: GPAT3

300. (No3)
   0.0030259 prot_Q86UL3 [extracellular] + pmet_HMR_0543 [cytosol] → 1-acylglycerol-3P-13,16-docosa [cytosol] + CoA [cytosol]
   Genes: GPAT4

301. (No4)
   0.0030259 prot_Q6NUI2 [extracellular] + pmet_HMR_0543 [cytosol] → 1-acylglycerol-3P-13,16-docosa [cytosol] + CoA [cytosol]
   Genes: GPAT2

302. (arm)
   10,13,16-docosatrienoyl-CoA + sn-glycerol-3-phosphate → pmet_HMR_0544  (cytosol)
   Genes: GPAM or GPAT3 or GPAT4 or GPAT2

303. (No1)
   0.0030259 prot_Q9HCL2 [extracellular] + pmet_HMR_0544 [cytosol] → 1-acylglycerol-3P-10,13,16-docosa [cytosol] + CoA [cytosol]
   Genes: GPAM

304. (No2)
   0.0030259 prot_Q53EU6 [extracellular] + pmet_HMR_0544 [cytosol] → 1-acylglycerol-3P-10,13,16-docosa [cytosol] + CoA [cytosol]
   Genes: GPAT3

305. (No3)
   0.0030259 prot_Q86UL3 [extracellular] + pmet_HMR_0544 [cytosol] → 1-acylglycerol-3P-10,13,16-docosa [cytosol] + CoA [cytosol]
   Genes: GPAT4

306. (No4)
   0.0030259 prot_Q6NUI2 [extracellular] + pmet_HMR_0544 [cytosol] → 1-acylglycerol-3P-10,13,16-docosa [cytosol] + CoA [cytosol]
   Genes: GPAT2

307. (No1)
   1-acylglycerol-LD-TG1 pool [cytosol] + ATP [cytosol] + 7.7809e-07 prot_Q53H12 [extracellular] → 1-acylglycerol-3P-LD-TG1 pool [cytosol] + ADP [cytosol]
   Genes: AGK

308. (arm)
   1-acylglycerol-3P-LD-TG1 pool + acyl-CoA-LD-TG2 pool → pmet_HMR_0588  (cytosol)
   Genes: ABHD5 or AGPAT4 or MBOAT2 or AGPAT5 or AGPAT3 or AGPAT2 or MBOAT1 or LCLAT1 or AGPAT1

309. (No1)
   pmet_HMR_0588 [cytosol] + 1.4172e-07 prot_Q8WTS1 [extracellular] → CoA [cytosol] + phosphatidate-LD-TAG pool [cytosol]
   Genes: ABHD5

310. (arm)
   H2O + phosphatidate-LD-TAG pool → pmet_HMR_0596  (cytosol)
   Genes: PLPP1 or LPIN2 or PLPPR2 or PLPPR3 or LPIN3 or LPIN1 or PLPP2 or PLPP5 or PLPP3 or PLPP4

311. (No1)
   7.8468e-07 prot_O14494 [extracellular] + pmet_HMR_0596 [cytosol] → 1,2-diacylglycerol-LD-TAG pool [cytosol] + Pi [cytosol]
   Genes: PLPP1

312. (No2)
   7.8468e-07 prot_Q92539 [extracellular] + pmet_HMR_0596 [cytosol] → 1,2-diacylglycerol-LD-TAG pool [cytosol] + Pi [cytosol]
   Genes: LPIN2

313. (No3)
   7.8468e-07 prot_Q96GM1 [extracellular] + pmet_HMR_0596 [cytosol] → 1,2-diacylglycerol-LD-TAG pool [cytosol] + Pi [cytosol]
   Genes: PLPPR2

314. (No4)
   7.8468e-07 prot_Q6T4P5 [extracellular] + pmet_HMR_0596 [cytosol] → 1,2-diacylglycerol-LD-TAG pool [cytosol] + Pi [cytosol]
   Genes: PLPPR3

315. (No5)
   7.8468e-07 prot_Q9BQK8 [extracellular] + pmet_HMR_0596 [cytosol] → 1,2-diacylglycerol-LD-TAG pool [cytosol] + Pi [cytosol]
   Genes: LPIN3

316. (No6)
   7.8468e-07 prot_Q14693 [extracellular] + pmet_HMR_0596 [cytosol] → 1,2-diacylglycerol-LD-TAG pool [cytosol] + Pi [cytosol]
   Genes: LPIN1

317. (No7)
   7.8468e-07 prot_O43688 [extracellular] + pmet_HMR_0596 [cytosol] → 1,2-diacylglycerol-LD-TAG pool [cytosol] + Pi [cytosol]
   Genes: PLPP2

318. (No8)
   7.8468e-07 prot_Q8NEB5 [extracellular] + pmet_HMR_0596 [cytosol] → 1,2-diacylglycerol-LD-TAG pool [cytosol] + Pi [cytosol]
   Genes: PLPP5

319. (No9)
   7.8468e-07 prot_O14495 [extracellular] + pmet_HMR_0596 [cytosol] → 1,2-diacylglycerol-LD-TAG pool [cytosol] + Pi [cytosol]
   Genes: PLPP3

320. (No10)
   7.8468e-07 prot_Q5VZY2 [extracellular] + pmet_HMR_0596 [cytosol] → 1,2-diacylglycerol-LD-TAG pool [cytosol] + Pi [cytosol]
   Genes: PLPP4

321. (No2)
   pmet_HMR_0588 [cytosol] + 1.4172e-07 prot_Q9NRZ5 [extracellular] → CoA [cytosol] + phosphatidate-LD-TAG pool [cytosol]
   Genes: AGPAT4

322. (No3)
   1.4172e-07 prot_Q6ZWT7 [extracellular] + pmet_HMR_0588 [cytosol] → CoA [cytosol] + phosphatidate-LD-TAG pool [cytosol]
   Genes: MBOAT2

323. (No4)
   pmet_HMR_0588 [cytosol] + 1.4172e-07 prot_Q9NUQ2 [extracellular] → CoA [cytosol] + phosphatidate-LD-TAG pool [cytosol]
   Genes: AGPAT5

324. (No5)
   pmet_HMR_0588 [cytosol] + 1.4172e-07 prot_Q9NRZ7 [extracellular] → CoA [cytosol] + phosphatidate-LD-TAG pool [cytosol]
   Genes: AGPAT3

325. (No6)
   pmet_HMR_0588 [cytosol] + 1.4172e-07 prot_O15120 [extracellular] → CoA [cytosol] + phosphatidate-LD-TAG pool [cytosol]
   Genes: AGPAT2

326. (No7)
   1.4172e-07 prot_Q6ZNC8 [extracellular] + pmet_HMR_0588 [cytosol] → CoA [cytosol] + phosphatidate-LD-TAG pool [cytosol]
   Genes: MBOAT1

327. (No8)
   1.4172e-07 prot_Q6UWP7 [extracellular] + pmet_HMR_0588 [cytosol] → CoA [cytosol] + phosphatidate-LD-TAG pool [cytosol]
   Genes: LCLAT1

328. (No9)
   pmet_HMR_0588 [cytosol] + 1.4172e-07 prot_Q99943 [extracellular] → CoA [cytosol] + phosphatidate-LD-TAG pool [cytosol]
   Genes: AGPAT1

329. (No1)
   1-acylglycerol-LD-PC pool [cytosol] + ATP [cytosol] + 7.7809e-07 prot_Q53H12 [extracellular] → 1-acylglycerol-3P-LD-PC pool [cytosol] + ADP [cytosol] + H+ [cytosol]
   Genes: AGK

330. (No1)
   1-acylglycerol-LD-PE pool [cytosol] + ATP [cytosol] + 7.7809e-07 prot_Q53H12 [extracellular] → 1-acylglycerol-3P-LD-PE pool [cytosol] + ADP [cytosol] + H+ [cytosol]
   Genes: AGK

331. (No1)
   1-acylglycerol-LD-PS pool [cytosol] + ATP [cytosol] + 7.7809e-07 prot_Q53H12 [extracellular] → 1-acylglycerol-3P-LD-PS pool [cytosol] + ADP [cytosol] + H+ [cytosol]
   Genes: AGK

332. (No1)
   1-acylglycerol-LD-PI pool [cytosol] + ATP [cytosol] + 7.7809e-07 prot_Q53H12 [extracellular] → 1-acylglycerol-3P-LD-PI pool [cytosol] + ADP [cytosol] + H+ [cytosol]
   Genes: AGK

333. (No1)
   1-acylglycerol-LD-SM pool [cytosol] + ATP [cytosol] + 7.7809e-07 prot_Q53H12 [extracellular] → 1-acylglycerol-3P-LD-SM pool [cytosol] + ADP [cytosol] + H+ [cytosol]
   Genes: AGK

334. (arm)
   H2O + PC-LD pool → pmet_HMR_5254  (lysosome)
   Genes: PLA2G4C or PLA2G4A or PLA2G12A or JMJD7-PLA2G4B or PLAAT3 or PLA2G6 or PLA2G4B

335. (No1)
   pmet_HMR_5254 [lysosome] + 1.3275e-08 prot_Q9UP65 [extracellular] → 2-lysolecithin pool [lysosome] + fatty acid-LD-PC pool [lysosome]
   Genes: PLA2G4C

336. (No2)
   pmet_HMR_5254 [lysosome] + 1.3275e-08 prot_P47712 [extracellular] → 2-lysolecithin pool [lysosome] + fatty acid-LD-PC pool [lysosome]
   Genes: PLA2G4A

337. (No3)
   pmet_HMR_5254 [lysosome] + 1.3275e-08 prot_Q9BZM1 [extracellular] → 2-lysolecithin pool [lysosome] + fatty acid-LD-PC pool [lysosome]
   Genes: PLA2G12A

338. (No4)
   pmet_HMR_5254 [lysosome] + 0.00025253 prot_P53816 [extracellular] → 2-lysolecithin pool [lysosome] + fatty acid-LD-PC pool [lysosome]
   Genes: PLAAT3

339. (No5)
   pmet_HMR_5254 [lysosome] + 1.3275e-08 prot_O60733 [extracellular] → 2-lysolecithin pool [lysosome] + fatty acid-LD-PC pool [lysosome]
   Genes: PLA2G6

340. (No6)
   pmet_HMR_5254 [lysosome] + 1.3275e-08 prot_P0C869 [extracellular] → 2-lysolecithin pool [lysosome] + fatty acid-LD-PC pool [lysosome]
   Genes: PLA2G4B

341. (arm)
   1-alkyl-2-acylglycerol + CDP-ethanolamine → pmet_HMR_7599  (cytosol)
   Genes: CEPT1 or SELENOI

342. (No1)
   pmet_HMR_7599 [cytosol] + 0.0046975 prot_Q9Y6K0 [extracellular] → 1-alkyl-2-acylglycerophosphoethanolamine [cytosol] + CMP [cytosol]
   Genes: CEPT1

343. (No2)
   pmet_HMR_7599 [cytosol] + 0.0046975 prot_Q9C0D9 [extracellular] → 1-alkyl-2-acylglycerophosphoethanolamine [cytosol] + CMP [cytosol]
   Genes: SELENOI

344. (arm)
   glyceraldehyde + H+ + NADPH → pmet_HMR_0453  (cytosol)
   Genes: AKR1B1 or AKR1A1 or ADH5 or AKR1B10

345. (No1)
   1.9425e-06 prot_P15121 [extracellular] + pmet_HMR_0453 [cytosol] → glycerol [cytosol] + NADP+ [cytosol]
   Genes: AKR1B1

346. (reversible) (arm)
   glycerol + NADP+ → pmet_HMR_0453_REV  (cytosol)
   Genes: AKR1B1 or AKR1A1 or ADH5 or AKR1B10

347. (reversible) (No1)
   1.9425e-06 prot_P15121 [extracellular] + pmet_HMR_0453_REV [cytosol] → glyceraldehyde [cytosol] + H+ [cytosol] + NADPH [cytosol]
   Genes: AKR1B1

348. (arm)
   glyceraldehyde + H2O + NAD+ → pmet_HMR_0456  (cytosol)
   Genes: ALDH3A2 or ALDH2 or ALDH1B1 or ALDH9A1 or ALDH7A1

349. (No1)
   7.9365e-05 prot_P51648 [extracellular] + pmet_HMR_0456 [cytosol] → glycerate [cytosol] + 2 H+ [cytosol] + NADH [cytosol]
   Genes: ALDH3A2

350. (No2)
   7.9365e-05 prot_P05091 [extracellular] + pmet_HMR_0456 [cytosol] → glycerate [cytosol] + 2 H+ [cytosol] + NADH [cytosol]
   Genes: ALDH2

351. (No3)
   7.9365e-05 prot_P30837 [extracellular] + pmet_HMR_0456 [cytosol] → glycerate [cytosol] + 2 H+ [cytosol] + NADH [cytosol]
   Genes: ALDH1B1

352. (No4)
   7.9365e-05 prot_P49189 [extracellular] + pmet_HMR_0456 [cytosol] → glycerate [cytosol] + 2 H+ [cytosol] + NADH [cytosol]
   Genes: ALDH9A1

353. (No5)
   7.9365e-05 prot_P49419 [extracellular] + pmet_HMR_0456 [cytosol] → glycerate [cytosol] + 2 H+ [cytosol] + NADH [cytosol]
   Genes: ALDH7A1

354. (reversible) (No2)
   0.0098155 prot_P14550 [extracellular] + pmet_HMR_0453_REV [cytosol] → glyceraldehyde [cytosol] + H+ [cytosol] + NADPH [cytosol]
   Genes: AKR1A1

355. (reversible) (No3)
   9.812e-07 prot_P11766 [extracellular] + pmet_HMR_0453_REV [cytosol] → glyceraldehyde [cytosol] + H+ [cytosol] + NADPH [cytosol]
   Genes: ADH5

356. (reversible) (No4)
   1.1067e-06 prot_O60218 [extracellular] + pmet_HMR_0453_REV [cytosol] → glyceraldehyde [cytosol] + H+ [cytosol] + NADPH [cytosol]
   Genes: AKR1B10

357. (No2)
   4.2735e-05 prot_P14550 [extracellular] + pmet_HMR_0453 [cytosol] → glycerol [cytosol] + NADP+ [cytosol]
   Genes: AKR1A1

358. (No3)
   5.7774e-08 prot_P11766 [extracellular] + pmet_HMR_0453 [cytosol] → glycerol [cytosol] + NADP+ [cytosol]
   Genes: ADH5

359. (No4)
   1.5518e-06 prot_O60218 [extracellular] + pmet_HMR_0453 [cytosol] → glycerol [cytosol] + NADP+ [cytosol]
   Genes: AKR1B10

360. (No1)
   DHAP + H2O + 2.8607e-07 prot_P05187 → glycerone + Pi  (extracellular)
   Genes: ALPP

361. (reversible) (No1)
   glycerone + Pi + 2.8607e-07 prot_P05187 → DHAP + H2O  (extracellular)
   Genes: ALPP